Path2Models BMID000000141424: Chlorocyclohexane and chlorobenzene degradation
Organism: Stigmatella aurantiaca (strain DW4/3-1)
9 reactions and 11 genes.
The model assigns no subsystems; reactions are grouped by the KEGG pathway of their KEGG reaction, so a group may be only a fragment of its pathway. Arrows are two-way because the pipeline did not curate directions.

reaction | equation | compartment | EC | gene rule | PMID
MNXR60298_i: 4-carboxymethylenebut-2-en-4-olide lactonohydrolase | H2O + trans-dienelactone <-> H(+) + maleylacetate | intracellular | 3.1.1.45 | STAUR_0651 or STAUR_0979 or STAUR_1750 or STAUR_4488 or MetaCyc_GCZI_651_MONOMER or MetaCyc_GCZI_979_MONOMER or MetaCyc_GCZI_5862_MONOMER | -
MNXR10798_i: 4-Carboxymethylenebut-2-en-4-olide lactonohydrolase | H2O + 4-carboxylatomethylenebut-2-en-4-olide <-> H(+) + maleylacetate | intracellular | 3.1.1.45 | STAUR_0651 or STAUR_0979 or STAUR_1750 or STAUR_4488 or MetaCyc_GCZI_651_MONOMER or MetaCyc_GCZI_979_MONOMER or MetaCyc_GCZI_5862_MONOMER | -
MNXR60296_i: 4-carboxymethylenebut-2-en-4-olide lactonohydrolase | H2O + 2,5-dichloro-trans-dienelactone <-> H(+) + 2,5-dichloro-4-oxohex-2-enedioate(2-) | intracellular | 3.1.1.45 | STAUR_0651 or STAUR_0979 or STAUR_1750 or STAUR_4488 | -
MNXR7517_i: benzene,NADH:oxygene 1,2-oxidoreductase | H(+) + NADH(2-) + benzene + dioxygen <-> cis-1,2-dihydrobenzene-1,2-diol + NAD(+) | intracellular | 1.14.12.3 | STAUR_3513 | -
MNXR15978_i: 2,5-dichloro-2,5-cyclohexadiene-1,4-diol:NAD+ oxidoreductase | H(+) + NADH(2-) + 2,5-dichloro-p-quinol <-> 2,5-dichloro-2,5-cyclohexadiene-1,4-diol + NAD(+) | intracellular | 1.1.1.-, 1.3.1.- | MetaCyc_GCZI_666_MONOMER or MetaCyc_GCZI_1743_MONOMER | -
MNXR16163_i: R05511 | H2O + cis-2-chloro-4-carboxylatomethylenebut-2-en-1,4-olide <-> H(+) + 2-chloromaleylacetate | intracellular | 3.1.1.45 | STAUR_0651 or STAUR_0979 or STAUR_1750 or STAUR_4488 | -
MNXR41907_i: Protoanemonin lactonohydrolase | H2O + protoanemonin <-> H(+) + cis-Acetylacrylate | intracellular | 3.1.1.45 | STAUR_0651 or STAUR_0979 or STAUR_1750 or STAUR_4488 | -
MNXR61046_i: 2,3,5-trichlorodienelactone lactonohydrolase | H2O + 2,3,5-Trichlorodienelactone <-> H(+) + 2,3,5-trichloromaleylacetic acid | intracellular | 3.1.1.45 | STAUR_0651 or STAUR_0979 or STAUR_1750 or STAUR_4488 | -
MNXR9912_i: Chloroacetic acid halidohydrolase | H(+) + glycolate + Cl(-) <-> chloroacetate + H2O | intracellular | 3.8.1.10, 3.8.1.2, 3.8.1.3, 3.8.1.9 | MetaCyc_GCZI_5032_MONOMER | -

Genes: STAUR_0651, STAUR_0979, STAUR_1750, STAUR_4488, MetaCyc_GCZI_651_MONOMER, MetaCyc_GCZI_979_MONOMER, MetaCyc_GCZI_5862_MONOMER, STAUR_3513, MetaCyc_GCZI_666_MONOMER, MetaCyc_GCZI_1743_MONOMER, MetaCyc_GCZI_5032_MONOMER